Glycine, serine and threonine metabolism in Morganella morganii subsp. morganii KT
Subsystem of Path2Models BMID000000142651, a genome-scale metabolic model of Morganella morganii subsp. morganii KT. It holds 26 reactions and 28 genes.
The model assigns no subsystems; reactions are grouped by the KEGG pathway of their KEGG reaction, so a group may be only a fragment of its pathway. Arrows are two-way because the pipeline did not curate directions.

1. ATP:L-aspartate 4-phosphotransferase (MNXR861_i), EC 2.7.2.4
   ATP + L-aspartate(1-) <=> 4-phosphonato-L-aspartic acid(2-) + ADP  (intracellular)
   Genes: MU9_592 or MU9_723 or MU9_836

2. L-Aspartate-4-semialdehyde:NADP+ oxidoreductase (phosphorylating) (MNXR832_i), EC 1.2.1.11
   H(+) + 4-phosphonato-L-aspartic acid(2-) + NADPH <=> L-aspartate 4-semialdehyde + NADP(+) + phosphate  (intracellular)
   Genes: MU9_483

3. L-Homoserine:NAD+ oxidoreductase (MNXR3044_i), EC 1.1.1.3
   H(+) + NADH(2-) + L-aspartate 4-semialdehyde <=> L-homoserine zwitterion + NAD(+)  (intracellular)
   Genes: MU9_592 or MU9_836

4. ATP:L-homoserine O-phosphotransferase (MNXR3047_i), EC 2.7.1.39
   H(+) + O-phosphonato-L-homoserine(2-) + ADP <=> ATP + L-homoserine zwitterion  (intracellular)
   Genes: MU9_837

5. L-homoserine:NADP+ oxidoreductase (MNXR3045_i), EC 1.1.1.3
   H(+) + L-aspartate 4-semialdehyde + NADPH <=> L-homoserine zwitterion + NADP(+)  (intracellular)
   Genes: MU9_592 or MU9_836

6. D-Glycerate:NADP+ 2-oxidoreductase (MNXR3016_i), EC 1.1.1.79, 1.1.1.81, 1.1.1.92
   H(+) + 3-hydroxypyruvate + NADPH <=> D-glycerate + NADP(+)  (intracellular)
   Genes: MU9_1998

7. ATP:(R)-glycerate 3-phosphotransferase (MNXR2756_i), EC 2.7.1.31
   H(+) + 3-phospho-D-glycerate + ADP <=> D-glycerate + ATP  (intracellular)
   Genes: MU9_3405

8. D-Glycerate:NAD+ 2-oxidoreductase (MNXR2769_i), EC 1.1.1.26, 1.1.1.29, 1.1.1.79, 1.1.1.81
   H(+) + NADH(2-) + 3-hydroxypyruvate <=> D-glycerate + NAD(+)  (intracellular)
   Genes: MU9_1998

9. 3-Phospho-D-glycerate:NAD+ 2-oxidoreductase (MNXR4184_i), EC 1.1.1.95
   H(+) + NADH(2-) + 3-phospho-hydroxypyruvate <=> 3-phospho-D-glycerate + NAD(+)  (intracellular)
   Genes: MU9_3026

10. 2-Phospho-D-glycerate 2,3-phosphomutase (MNXR4195_i), EC 5.4.2.1, 5.4.2.4
   3-phospho-D-glycerate <=> 2-phospho-D-glycerate  (intracellular)
   Genes: MU9_1409 or MU9_832

11. dihydrolipoylprotein:NAD+ oxidoreductase (MNXR2572_i), EC 1.8.1.4
   H(+) + NADH(2-) + lipoylprotein <=> dihydrolipoylprotein + NAD(+)  (intracellular)
   Genes: MU9_3035

12. S-aminomethyldihydrolipoylprotein:(6S)-tetrahydrofolate aminomethyltransferase (ammonia-forming) (MNXR55550_i), EC 2.1.2.10
   NH4(+) + dihydrolipoylprotein + (6R)-5,10-methylenetetrahydrofolate <=> (6S)-5,6,7,8-tetrahydrofolate + S(8)-aminomethyldihydrolipoylprotein  (intracellular)
   Genes: MU9_3019 or MU9_1692

13. glycine:lipoylprotein oxidoreductase (decarboxylating and acceptor-aminomethylating) (MNXR55549_i), EC 1.4.4.2
   CO(2) + S(8)-aminomethyldihydrolipoylprotein <=> glycine + lipoylprotein  (intracellular)
   Genes: MU9_3017

14. L-Allothreonine acetaldehyde-lyase (MNXR5056_i), EC 4.1.2.48, 4.1.2.49, 4.1.2.5
   glycine + acetaldehyde <=> L-allothreonine zwitterion  (intracellular)
   Genes: MU9_2135

15. 5,10-Methylenetetrahydrofolate:glycine hydroxymethyltransferase (MNXR2619_i), EC 2.1.2.1
   (6R)-5,10-methylenetetrahydrofolate + H2O + glycine <=> L-serine + (6S)-5,6,7,8-tetrahydrofolate  (intracellular)
   Genes: MU9_1692 or MU9_3019

16. O-phospho-L-serine phosphohydrolase (MNXR4486_i), EC 3.1.3.2, 3.1.3.26, 3.1.3.3, 3.1.3.8
   H2O + O-phospho-L-serine <=> L-serine + phosphate  (intracellular)
   Genes: MU9_822

17. L-serine ammonia-lyase (MNXR4812_i), EC 4.2.1.13, 4.3.1.15, 4.3.1.17, 4.3.1.19
   NH4(+) + pyruvate <=> L-serine  (intracellular)
   Genes: MU9_1495 or MU9_1937 or MU9_263 or MU9_2850

18. CDP-diacylglycerol:L-serine 3-phosphatidyltransferase (MNXR58187_i), EC 2.7.8.8
   H(+) + CMP + 3-sn-phosphatidyl-L-serine <=> a CDP-diacylglycerol + L-serine  (intracellular)
   Genes: MU9_1314

19. L-serine hydro-lyase [adding 1-C-(indol-3-yl)glycerol 3-phosphate; L-tryptophan and glyceraldehyde-3-phosphate-forming] (MNXR5139_i), EC 4.2.1.20
   H2O + D-glyceraldehyde 3-phosphate + L-tryptophan zwitterion <=> L-serine + (1S,2R)-1-C-(indol-3-yl)glycerol 3-phosphate(2-)  (intracellular)
   Genes: MU9_2282 or MU9_2283

20. L-Serine:glyoxylate aminotransferase (MNXR5465_i), EC 2.6.1.45
   L-serine + glyoxylate <=> glycine + 3-hydroxypyruvate  (intracellular)
   Genes: MU9_1692

21. L-threonine acetaldehyde-lyase (glycine-forming) (MNXR5055_i), EC 4.1.2.48, 4.1.2.5
   glycine + acetaldehyde <=> L-threonine zwitterion  (intracellular)
   Genes: MU9_2135

22. L-threonine ammonia-lyase (2-oxobutanoate-forming) (MNXR5058_i), EC 4.3.1.19
   NH4(+) + 2-oxobutanoate <=> L-threonine zwitterion  (intracellular)
   Genes: MU9_263 or MU9_2850

23. O-phospho-L-homoserine phosphate-lyase (adding water;L-threonine-forming) (MNXR5064_i), EC 4.2.3.1, 4.2.99.2
   O-phosphonato-L-homoserine(2-) + H2O <=> L-threonine zwitterion + phosphate  (intracellular)
   Genes: MU9_838

24. 3-Phosphoserine:2-oxoglutarate aminotransferase (MNXR32268_i), EC 2.6.1.52
   2-oxoglutarate + O-phospho-L-serine <=> 3-phospho-hydroxypyruvate + L-glutamate  (intracellular)
   Genes: MU9_1530

25. D-serine ammonia-lyase (MNXR4811_i), EC 4.3.1.18
   NH4(+) + pyruvate <=> D-serine zwitterion  (intracellular)
   Genes: MU9_2605

26. Trimethylaminoacetate:L-homosysteine S-methyltransferase (MNXR949_i), EC 2.1.1.5
   homocysteine zwitterion + betaine <=> N,N-dimethylglycine zwitterion + L-methionine zwitterion  (intracellular)
   Genes: MU9_720 or MU9_753

Genes: MU9_1409, MU9_832, MU9_3405, MU9_3026, MU9_2135, MU9_592, MU9_723, MU9_836, MU9_1530, MU9_822, MU9_1692, MU9_3019, MU9_263, MU9_2850, MU9_838, MU9_483, MU9_1495, MU9_1937, MU9_837, MU9_3017, MU9_2605, MU9_1998, MU9_3035, MU9_1314, MU9_2282, MU9_2283, MU9_720, MU9_753